Pathway: Microbial metabolism in diverse environments - Granulicella sp. 5B5
KEGG pathway grb01120
Organism: Granulicella sp. 5B5 (Prokaryotes > Bacteria > Acidobacteriota > Granulicella)
The steps and any description are KEGG's general ones. This genome's genes are matched to them by orthology.
Only part of this genome's gene assignments is listed here.
Class: Pathway map

Pentose phosphate pathway (Pentose phosphate cycle) (module M00004, complete in this genome)
1. beta-D-Glucose 6-phosphate <=> D-Glucono-1,5-lactone 6-phosphate. beta-D-Glucose 6-phosphate + NADP+ <=> D-Glucono-1,5-lactone 6-phosphate + NADPH + H+ (R02736, EC 1.1.1.363, 1.1.1.49). Catalysed by glucose-6-phosphate 1-dehydrogenase: zwf (GOB94_10370), zwf (GOB94_15375). Alternatively: beta-D-Glucose 6-phosphate + NAD+ <=> D-Glucono-1,5-lactone 6-phosphate + NADH + H+ (R10907, EC 1.1.1.363). Catalysed by glucose-6-phosphate 1-dehydrogenase: zwf.
2. D-Glucono-1,5-lactone 6-phosphate <=> 6-Phospho-D-gluconate. D-Glucono-1,5-lactone 6-phosphate + H2O <=> 6-Phospho-D-gluconate (R02035, EC 3.1.1.31). Catalysed by 6-phosphogluconolactonase: pgl (GOB94_10375).
3. 6-Phospho-D-gluconate <=> D-Ribulose 5-phosphate. 6-Phospho-D-gluconate + NADP+ <=> D-Ribulose 5-phosphate + CO2 + NADPH + H+ (R01528, EC 1.1.1.44). Catalysed by 6-phosphogluconate dehydrogenase: gnd (GOB94_05630), gnd (GOB94_10365), gnd (GOB94_15380). Alternatively: 6-Phospho-D-gluconate + NAD+ <=> D-Ribulose 5-phosphate + CO2 + NADH + H+ (R10221, EC 1.1.1.343). Catalysed by 6-phosphogluconate dehydrogenase: gnd.
4. D-Ribulose 5-phosphate <=> D-Xylulose 5-phosphate (R01529, EC 5.1.3.1). Catalysed by ribulose-phosphate 3-epimerase: GOB94_10440.
5. From the product of step 3: D-Ribulose 5-phosphate <=> D-Ribose 5-phosphate. D-Ribose 5-phosphate <=> D-Ribulose 5-phosphate (R01056, EC 5.3.1.6). Catalysed by ribose 5-phosphate isomerase A: rpiA (GOB94_10355).
6. D-Ribose 5-phosphate + D-Xylulose 5-phosphate <=> Sedoheptulose 7-phosphate + D-Glyceraldehyde 3-phosphate. Sedoheptulose 7-phosphate + D-Glyceraldehyde 3-phosphate <=> D-Ribose 5-phosphate + D-Xylulose 5-phosphate (R01641, EC 2.2.1.1). Catalysed by transketolase: tkt (GOB94_10350).
7. Sedoheptulose 7-phosphate + D-Glyceraldehyde 3-phosphate <=> D-Erythrose 4-phosphate + D-Fructose 6-phosphate (R08575, EC 2.2.1.2). Catalysed by transaldolase: GOB94_09755.
8. D-Erythrose 4-phosphate + D-Xylulose 5-phosphate <=> D-Fructose 6-phosphate + D-Glyceraldehyde 3-phosphate. D-Fructose 6-phosphate + D-Glyceraldehyde 3-phosphate <=> D-Erythrose 4-phosphate + D-Xylulose 5-phosphate (R01067, EC 2.2.1.1). Catalysed by transketolase: tkt.
9. D-Fructose 6-phosphate <=> alpha-D-Glucose 6-phosphate. alpha-D-Glucose 6-phosphate <=> D-Fructose 6-phosphate (R13199, EC 5.3.1.9). Catalysed by glucose-6-phosphate isomerase: GOB94_02700.
10. alpha-D-Glucose 6-phosphate <=> beta-D-Glucose 6-phosphate (R02739, EC 5.3.1.9). Catalysed by glucose-6-phosphate isomerase: GOB94_02700.

Reductive pentose phosphate cycle (Calvin cycle) (module M00165, partly present)
1. CO2 + D-Ribulose 1,5-bisphosphate <=> 3-Phospho-D-glycerate. Reaction R00024.
2. 3-Phospho-D-glycerate <=> 3-Phospho-D-glyceroyl phosphate. ATP + 3-Phospho-D-glycerate <=> ADP + 3-Phospho-D-glyceroyl phosphate (R01512, EC 2.7.2.3). Catalysed by phosphoglycerate kinase: pgk (GOB94_02215).
3. 3-Phospho-D-glyceroyl phosphate <=> D-Glyceraldehyde 3-phosphate. D-Glyceraldehyde 3-phosphate + Orthophosphate + NAD+ <=> 3-Phospho-D-glyceroyl phosphate + NADH + H+ (R01061, EC 1.2.1.12). Catalysed by glyceraldehyde 3-phosphate dehydrogenase (phosphorylating): gap (GOB94_02165).
4. D-Glyceraldehyde 3-phosphate <=> Glycerone phosphate (R01015, EC 5.3.1.1). Catalysed by triosephosphate isomerase (TIM): GOB94_02225.
5. D-Glyceraldehyde 3-phosphate + Glycerone phosphate <=> D-Fructose 1,6-bisphosphate. D-Fructose 1,6-bisphosphate <=> Glycerone phosphate + D-Glyceraldehyde 3-phosphate (R01068, EC 4.1.2.13). Catalysed by fructose-bisphosphate aldolase, class I: GOB94_15410.
6. D-Fructose 1,6-bisphosphate <=> D-Fructose 6-phosphate. D-Fructose 1,6-bisphosphate + H2O <=> D-Fructose 6-phosphate + Orthophosphate (R00762, EC 3.1.3.11). Catalysed by fructose-1,6-bisphosphatase I: GOB94_03185.
7. D-Fructose 6-phosphate + D-Glyceraldehyde 3-phosphate <=> D-Erythrose 4-phosphate + D-Xylulose 5-phosphate. Reaction R01067 (tkt), as in step 8 of module M00004.
8. D-Erythrose 4-phosphate + Glycerone phosphate <=> Sedoheptulose 1,7-bisphosphate. Sedoheptulose 1,7-bisphosphate <=> Glycerone phosphate + D-Erythrose 4-phosphate (R01829, EC 4.1.2.13). Catalysed by fructose-bisphosphate aldolase, class I: GOB94_15410.
9. From the product of step 7: D-Erythrose 4-phosphate + D-Fructose 6-phosphate <=> Sedoheptulose 7-phosphate + D-Glyceraldehyde 3-phosphate. Reaction R08575 (GOB94_09755), as in step 7 of module M00004.
10. From the product of step 8: Sedoheptulose 1,7-bisphosphate <=> Sedoheptulose 7-phosphate. Reaction R01845.
11. Sedoheptulose 7-phosphate + D-Glyceraldehyde 3-phosphate <=> D-Ribose 5-phosphate + D-Xylulose 5-phosphate. Reaction R01641 (tkt), as in step 6 of module M00004.
12. D-Ribose 5-phosphate <=> D-Ribulose 5-phosphate. Reaction R01056 (rpiA), as in step 5 of module M00004.
13. From the product of step 11: D-Xylulose 5-phosphate <=> D-Ribulose 5-phosphate. Reaction R01529 (GOB94_10440), as in step 4 of module M00004.
14. D-Ribulose 5-phosphate <=> D-Ribulose 1,5-bisphosphate. Reaction R01523.

Reductive citrate cycle (Arnon-Buchanan cycle) (module M00173, partly present)
1. Acetyl-CoA <=> Pyruvate. 2 Reduced ferredoxin + Acetyl-CoA + CO2 + 2 H+ <=> 2 Oxidized ferredoxin + Pyruvate + CoA (R01196, EC 1.2.7.11). Catalysed by 2-oxoglutarate/2-oxoacid ferredoxin oxidoreductase subunit beta: GOB94_06330.
2. Pyruvate <=> Phosphoenolpyruvate. Reaction R00199 or R00206.
3. Phosphoenolpyruvate <=> Oxaloacetate. Reaction R00345.
4. Oxaloacetate <=> (S)-Malate. (S)-Malate + NAD+ <=> Oxaloacetate + NADH + H+ (R00342, EC 1.1.1.37). Catalysed by malate dehydrogenase: mdh (GOB94_02855).
5. (S)-Malate <=> Fumarate. (S)-Malate <=> Fumarate + H2O (R01082, EC 4.2.1.2). Catalysed by fumarate hydratase, class I: GOB94_11555.
6. Fumarate <=> Succinate. Quinone + Succinate <=> Hydroquinone + Fumarate (R02164, EC 1.3.5.1). Catalysed by succinate dehydrogenase flavoprotein subunit: sdhA (GOB94_02800); succinate dehydrogenase iron-sulfur subunit: sdhB (GOB94_02810); succinate dehydrogenase cytochrome b subunit: GOB94_02795.
7. Succinate <=> Succinyl-CoA. ATP + Succinate + CoA <=> ADP + Orthophosphate + Succinyl-CoA (R00405, EC 6.2.1.5). Catalysed by succinyl-CoA synthetase alpha subunit: sucD (GOB94_13055); succinyl-CoA synthetase beta subunit: sucC (GOB94_13050).
8. Succinyl-CoA <=> 2-Oxoglutarate. 2 Reduced ferredoxin + Succinyl-CoA + CO2 + 2 H+ <=> 2 Oxidized ferredoxin + 2-Oxoglutarate + CoA (R01197, EC 1.2.7.11, 1.2.7.3). Catalysed by 2-oxoglutarate/2-oxoacid ferredoxin oxidoreductase subunit beta: GOB94_06330.
9. 2-Oxoglutarate <=> Isocitrate. Isocitrate + NADP+ <=> 2-Oxoglutarate + CO2 + NADPH + H+ (R00267, EC 1.1.1.42). Catalysed by isocitrate dehydrogenase: GOB94_00175.
10. Isocitrate <=> cis-Aconitate. Isocitrate <=> cis-Aconitate + H2O (R01900, EC 4.2.1.3). Catalysed by aconitate hydratase: acnA (GOB94_07500).
11. cis-Aconitate <=> Citrate. Citrate <=> cis-Aconitate + H2O (R01325, EC 4.2.1.3). Catalysed by aconitate hydratase: acnA.
12. Citrate <=> (3S)-Citryl-CoA. Reaction R01322.
13. (3S)-Citryl-CoA <=> Oxaloacetate + Acetyl-CoA. Reaction R00354.

Semi-phosphorylative Entner-Doudoroff pathway, gluconate => glycerate-3P (module M00308, partly present)
1. D-Gluconic acid <=> 2-Dehydro-3-deoxy-D-gluconate. Reaction R01538.
2. 2-Dehydro-3-deoxy-D-gluconate <=> 2-Dehydro-3-deoxy-6-phospho-D-gluconate. ATP + 2-Dehydro-3-deoxy-D-gluconate <=> ADP + 2-Dehydro-3-deoxy-6-phospho-D-gluconate (R01541, EC 2.7.1.45). Catalysed by 2-dehydro-3-deoxygluconokinase: GOB94_03620.
3. 2-Dehydro-3-deoxy-6-phospho-D-gluconate <=> D-Glyceraldehyde 3-phosphate + Pyruvate (R05605, EC 4.1.2.14). Catalysed by 2-dehydro-3-deoxyphosphogluconate aldolase / (4S)-4-hydroxy-2-oxoglutarate aldolase: eda (GOB94_03615).
4. D-Glyceraldehyde 3-phosphate <=> 3-Phospho-D-glyceroyl phosphate. Reaction R01061 (gap), as in step 3 of module M00165.
5. 3-Phospho-D-glyceroyl phosphate <=> 3-Phospho-D-glycerate. Reaction R01512 (pgk), as in step 2 of module M00165.

Assimilatory sulfate reduction, sulfate => H2S (module M00176, partly present)
1. Sulfate <=> Adenylyl sulfate. ATP + Sulfate <=> Diphosphate + Adenylyl sulfate (R00529, EC 2.7.7.4). Catalysed by sulfate adenylyltransferase subunit 1: cysN (GOB94_12620); sulfate adenylyltransferase subunit 2: cysD (GOB94_12615).
2. Adenylyl sulfate <=> 3'-Phosphoadenylyl sulfate. Reaction R00509.
3. 3'-Phosphoadenylyl sulfate <=> Sulfite. Thioredoxin + 3'-Phosphoadenylyl sulfate <=> Thioredoxin disulfide + Sulfite + Adenosine 3',5'-bisphosphate (R02021, EC 1.8.4.8). Catalysed by phosphoadenosine phosphosulfate reductase: GOB94_12625.
4. Sulfite <=> Hydrogen sulfide. Hydrogen sulfide + 6 Oxidized ferredoxin + 3 H2O <=> Sulfite + 6 Reduced ferredoxin + 6 H+ (R00859, EC 1.8.7.1). Catalysed by sulfite reductase (ferredoxin): GOB94_16345.

Further reactions
- Acetyl-CoA <=> Malonyl-CoA. ATP + Acetyl-CoA + HCO3- <=> ADP + Orthophosphate + Malonyl-CoA (R00742, EC 6.4.1.2). Catalysed by acetyl-CoA carboxylase, biotin carboxylase subunit: accC (GOB94_01670); acetyl-CoA carboxylase carboxyl transferase subunit alpha: GOB94_01165; acetyl-CoA carboxylase carboxyl transferase subunit beta: GOB94_08895; acetyl-CoA carboxylase biotin carboxyl carrier protein: accB (GOB94_01675).
- Catechol <=> 2-Hydroxymuconate semialdehyde. Catechol + Oxygen <=> 2-Hydroxymuconate semialdehyde (R00816, EC 1.13.11.2). Catalysed by catechol 2,3-dioxygenase: GOB94_05080.
- 4-Methylcatechol <=> 2-Hydroxy-5-methyl-cis,cis-muconic semialdehyde. 4-Methylcatechol + Oxygen <=> 2-Hydroxy-5-methyl-cis,cis-muconic semialdehyde (R05295, EC 1.13.11.2). Catalysed by catechol 2,3-dioxygenase: GOB94_05080.
- Oxaloacetate + Acetyl-CoA <=> Citrate. Citrate + CoA <=> Acetyl-CoA + H2O + Oxaloacetate (R00351, EC 2.3.3.1, 2.3.3.5). Catalysed by citrate synthase: GOB94_14895.
- Isocitrate <=> Oxalosuccinate. Isocitrate + NADP+ <=> Oxalosuccinate + NADPH + H+ (R01899, EC 1.1.1.42). Catalysed by isocitrate dehydrogenase: GOB94_00175.
- Oxalosuccinate <=> 2-Oxoglutarate. Oxalosuccinate <=> 2-Oxoglutarate + CO2 (R00268, EC 1.1.1.42). Catalysed by isocitrate dehydrogenase: GOB94_00175.
- 2-Oxoglutarate <=> L-Glutamate. L-Glutamate + NADP+ + H2O <=> 2-Oxoglutarate + Ammonia + NADPH + H+ (R00248, EC 1.4.1.3). Catalysed by glutamate dehydrogenase (NAD(P)+): GOB94_11455.
- 5-Oxopentanoate <=> Glutarate. 5-Oxopentanoate + NAD+ + H2O <=> Glutarate + NADH + H+ (R02401, EC 1.2.1.20). Catalysed by succinate-semialdehyde dehydrogenase / glutarate-semialdehyde dehydrogenase: GOB94_05400, GOB94_15330.
- L-Lysine <=> D-Lysine (R00460, EC 5.1.1.10). Catalysed by amino-acid racemase: GOB94_05970.
- Glycine <=> L-Serine. 5,10-Methylenetetrahydrofolate + Glycine + H2O <=> Tetrahydrofolate + L-Serine (R00945, EC 2.1.2.1). Catalysed by glycine hydroxymethyltransferase: GOB94_08580.
- 2-Phospho-D-glycerate <=> Phosphoenolpyruvate. 2-Phospho-D-glycerate <=> Phosphoenolpyruvate + H2O (R00658, EC 4.2.1.11). Catalysed by enolase 1/2/3: GOB94_02090.
- Acetate <=> Acetyl phosphate. ATP + Acetate <=> ADP + Acetyl phosphate (R00315, EC 2.7.2.1). Catalysed by acetate kinase: GOB94_00950.
- Acetate <=> Acetyl-CoA. ATP + Acetate + CoA <=> AMP + Diphosphate + Acetyl-CoA (R00235, EC 6.2.1.1). Catalysed by acetyl-CoA synthetase: acs (GOB94_04610).
- 10-Formyltetrahydrofolate <=> 5,10-Methenyltetrahydrofolate. 5,10-Methenyltetrahydrofolate + H2O <=> 10-Formyltetrahydrofolate + H+ (R01655, EC 3.5.4.9). Catalysed by methylenetetrahydrofolate dehydrogenase (NADP+) / methenyltetrahydrofolate cyclohydrolase: GOB94_12005.
- 5,10-Methenyltetrahydrofolate <=> 5,10-Methylenetetrahydrofolate. 5,10-Methylenetetrahydrofolate + NADP+ <=> 5,10-Methenyltetrahydrofolate + NADPH (R01220, EC 1.5.1.5). Catalysed by methylenetetrahydrofolate dehydrogenase (NADP+) / methenyltetrahydrofolate cyclohydrolase: GOB94_12005.
- 5,10-Methylenetetrahydrofolate <=> 5-Methyltetrahydrofolate. 5-Methyltetrahydrofolate + NAD+ <=> 5,10-Methylenetetrahydrofolate + NADH + H+ (R07168, EC 1.5.1.54). Catalysed by methionine synthase / methylenetetrahydrofolate reductase (NADH): GOB94_03100.
- (2R)-3-Sulfolactate <=> 3-Sulfopyruvate. (2R)-3-Sulfolactate + NAD+ <=> 3-Sulfopyruvate + NADH + H+ (R07136, EC 1.1.1.37). Catalysed by malate dehydrogenase: mdh.
- L-Aspartate <=> 4-Phospho-L-aspartate. ATP + L-Aspartate <=> ADP + 4-Phospho-L-aspartate (R00480, EC 2.7.2.4). Catalysed by aspartate kinase: lysC (GOB94_03860).
- 4-Phospho-L-aspartate <=> L-Aspartate 4-semialdehyde. L-Aspartate 4-semialdehyde + Orthophosphate + NADP+ <=> 4-Phospho-L-aspartate + NADPH + H+ (R02291, EC 1.2.1.11). Catalysed by aspartate-semialdehyde dehydrogenase: asd (GOB94_03855).
- L-Ribulose 5-phosphate <=> D-Xylulose 5-phosphate (R05850, EC 5.1.3.4). Catalysed by L-ribulose-5-phosphate 4-epimerase: araD (GOB94_03995).
- D-Galacturonate <=> D-Tagaturonate (R01983, EC 5.3.1.12). Catalysed by glucuronate isomerase: uxaC (GOB94_13665).
- Thiosulfate <=> Tetrathionate. 2 Thiosulfate + 2 Ferricytochrome c <=> Tetrathionate + 2 Ferrocytochrome c (R00029, EC 1.8.2.2). Catalysed by thiosulfate dehydrogenase: GOB94_14740.
- (Z)-But-2-ene-1,2,3-tricarboxylate <=> (2S,3R)-3-Hydroxybutane-1,2,3-tricarboxylate. (2S,3R)-3-Hydroxybutane-1,2,3-tricarboxylate <=> (Z)-But-2-ene-1,2,3-tricarboxylate + H2O (R04425, EC 4.2.1.99). Catalysed by aconitate hydratase A / 2-methylisocitrate dehydratase: acnA.
- Acetaldehyde <=> Acetate. Acetaldehyde + NAD+ + H2O <=> Acetate + NADH + H+ (R00710, EC 1.2.1.3). Catalysed by aldehyde dehydrogenase (NAD+): GOB94_15550.
- Glycolate <=> Glyoxylate. Glycolate + Oxygen <=> Glyoxylate + Hydrogen peroxide (R00475, EC 1.1.3.15). Catalysed by glycolate dehydrogenase FAD-linked subunit: GOB94_01910; glycolate dehydrogenase FAD-binding subunit: GOB94_01915.
- Glycolate <=> Glyoxylate. Glycolate + Acceptor <=> Glyoxylate + Reduced acceptor (R00476, EC 1.1.99.14). Catalysed by glycolate dehydrogenase FAD-linked subunit: GOB94_01910; glycolate dehydrogenase FAD-binding subunit: GOB94_01915.
- (S)-Malate <=> Glyoxylate. (S)-Malate + CoA <=> Acetyl-CoA + H2O + Glyoxylate (R00472, EC 2.3.3.9). Catalysed by malate synthase: aceB (GOB94_01930).
- Pyruvate <=> Phosphoenolpyruvate. ATP + Pyruvate <=> ADP + Phosphoenolpyruvate (R00200, EC 2.7.1.40). Catalysed by pyruvate kinase: pyk (GOB94_04580).
- Pyruvate <=> Acetyl-CoA. Pyruvate + CoA + NAD+ <=> Acetyl-CoA + CO2 + NADH + H+ (R00209, EC 1.2.1.104). Catalysed by pyruvate dehydrogenase E1 component: aceE (GOB94_13420); dihydrolipoyl dehydrogenase: lpdA (GOB94_09260); pyruvate dehydrogenase E2 component (dihydrolipoyllysine-residue acetyltransferase): sucB (GOB94_09240).
- Succinate semialdehyde <=> Succinate. Succinate semialdehyde + NAD+ + H2O <=> Succinate + NADH + H+ (R00713, EC 1.2.1.16). Catalysed by succinate-semialdehyde dehydrogenase / glutarate-semialdehyde dehydrogenase: GOB94_05400, GOB94_15330.
- Succinate semialdehyde <=> Succinate. Succinate semialdehyde + NADP+ + H2O <=> Succinate + NADPH + H+ (R00714, EC 1.2.1.16, 1.2.1.79). Catalysed by succinate-semialdehyde dehydrogenase / glutarate-semialdehyde dehydrogenase: GOB94_05400, GOB94_15330.
- Oxaloacetate <=> Phosphoenolpyruvate. GTP + Oxaloacetate <=> GDP + Phosphoenolpyruvate + CO2 (R00431, EC 4.1.1.32). Catalysed by phosphoenolpyruvate carboxykinase (GTP): GOB94_06045.
- Oxaloacetate <=> Phosphoenolpyruvate. ITP + Oxaloacetate <=> IDP + Phosphoenolpyruvate + CO2 (R00726, EC 4.1.1.32). Catalysed by phosphoenolpyruvate carboxykinase (GTP): GOB94_06045.
- L-Glutamate <=> L-Glutamine. 2 L-Glutamate + 2 Oxidized ferredoxin <=> L-Glutamine + 2-Oxoglutarate + 2 Reduced ferredoxin + 2 H+ (R00021, EC 1.4.7.1). Catalysed by glutamate synthase (ferredoxin): GOB94_02530.
- L-Glutamate <=> 2-Oxoglutarate. L-Glutamate + NAD+ + H2O <=> 2-Oxoglutarate + Ammonia + NADH + H+ (R00243, EC 1.4.1.3). Catalysed by glutamate dehydrogenase (NAD(P)+): GOB94_11455.
- 2-Oxoglutarate <=> Succinyl-CoA. 2-Oxoglutarate + CoA + NAD+ <=> Succinyl-CoA + CO2 + NADH + H+ (R08549, EC 1.2.1.105). Catalysed by 2-oxoglutarate dehydrogenase E1 component: GOB94_04540; dihydrolipoyl dehydrogenase: lpdA.
- L-Glutamate <=> L-Glutamyl-tRNA(Glu). tRNA(Glu) + L-Glutamate + ATP <=> L-Glutamyl-tRNA(Glu) + Diphosphate + AMP (R05578, EC 6.1.1.17). Catalysed by glutamyl-tRNA synthetase: GOB94_03270, GOB94_08395.
- L-Glutamyl-tRNA(Glu) <=> (S)-4-Amino-5-oxopentanoate. L-Glutamyl-tRNA(Glu) + NADPH + H+ <=> (S)-4-Amino-5-oxopentanoate + tRNA(Glu) + NADP+ (R04109, EC 1.2.1.70). Catalysed by glutamyl-tRNA reductase: GOB94_15465.
- (S)-4-Amino-5-oxopentanoate <=> 5-Aminolevulinate. 5-Aminolevulinate <=> (S)-4-Amino-5-oxopentanoate (R02272, EC 5.4.3.8). Catalysed by glutamate-1-semialdehyde 2,1-aminomutase: hemL (GOB94_10305).
- 5-Aminolevulinate <=> Porphobilinogen. 2 5-Aminolevulinate <=> Porphobilinogen + 2 H2O (R00036, EC 4.2.1.24). Catalysed by porphobilinogen synthase: hemB (GOB94_09280).
- Porphobilinogen <=> Hydroxymethylbilane. 4 Porphobilinogen + H2O <=> Hydroxymethylbilane + 4 Ammonia (R00084, EC 2.5.1.61). Catalysed by hydroxymethylbilane synthase: hemC (GOB94_15480).
- Uroporphyrinogen III <=> Precorrin 2. 2 S-Adenosyl-L-methionine + Uroporphyrinogen III <=> 2 S-Adenosyl-L-homocysteine + Precorrin 2 (R03194, EC 2.1.1.107). Catalysed by uroporphyrin-III C-methyltransferase / precorrin-2 dehydrogenase / sirohydrochlorin ferrochelatase: cobA (GOB94_16355).
- Precorrin 2 <=> Sirohydrochlorin. Precorrin 2 + NAD+ <=> Sirohydrochlorin + NADH + H+ (R03947, EC 1.3.1.76). Catalysed by uroporphyrin-III C-methyltransferase / precorrin-2 dehydrogenase / sirohydrochlorin ferrochelatase: cobA.
- Isocitrate <=> 2-Oxoglutarate. Isocitrate + NAD+ <=> 2-Oxoglutarate + CO2 + NADH + H+ (R00709, EC 1.1.1.41). Catalysed by isocitrate dehydrogenase (NAD+): GOB94_03840.
- 3-Phospho-D-glycerate <=> 3-Phosphonooxypyruvate. 3-Phospho-D-glycerate + NAD+ <=> 3-Phosphonooxypyruvate + NADH + H+ (R01513, EC 1.1.1.95). Catalysed by D-3-phosphoglycerate dehydrogenase / 2-oxoglutarate reductase: GOB94_08070.
- D-Fructose 6-phosphate <=> D-Erythrose 4-phosphate. D-Fructose 6-phosphate + Orthophosphate <=> Acetyl phosphate + D-Erythrose 4-phosphate + H2O (R00761, EC 4.1.2.22). Catalysed by xylulose-5-phosphate/fructose-6-phosphate phosphoketolase: GOB94_00955, GOB94_15415.
- D-Ribose 5-phosphate <=> 5-Phospho-alpha-D-ribose 1-diphosphate. ATP + D-Ribose 5-phosphate <=> AMP + 5-Phospho-alpha-D-ribose 1-diphosphate (R01049, EC 2.7.6.1). Catalysed by ribose-phosphate pyrophosphokinase: prs (GOB94_08040).
- L-Serine <=> 5,10-Methylenetetrahydromethanopterin. L-Serine + 5,6,7,8-Tetrahydromethanopterin <=> 5,10-Methylenetetrahydromethanopterin + Glycine + H2O (R09099, EC 2.1.2.1). Catalysed by glycine hydroxymethyltransferase: GOB94_08580.
- 2-Phospho-D-glycerate <=> 3-Phospho-D-glycerate (R01518, EC 5.4.2.12). Catalysed by 2,3-bisphosphoglycerate-independent phosphoglycerate mutase: GOB94_02085.
- alpha-D-Glucose 6-phosphate <=> beta-D-Fructose 6-phosphate (R02740, EC 5.3.1.9). Catalysed by glucose-6-phosphate isomerase: GOB94_02700.
- 4-Hydroxybenzoate <=> Phenol. 4-Hydroxybenzoate <=> Phenol + CO2 (R01238, EC 4.1.1.61). Catalysed by flavin prenyltransferase: GOB94_02985.
- Formate <=> CO2. Formate + NAD+ <=> H+ + CO2 + NADH (R00519, EC 1.17.1.9). Catalysed by formate dehydrogenase major subunit: GOB94_10280.
- 2,3-Dihydroxytoluene <=> 2-Hydroxy-6-keto-2,4-heptadienoate. 2,3-Dihydroxytoluene + Oxygen <=> 2-Hydroxy-6-keto-2,4-heptadienoate (R04089, EC 1.13.11.2). Catalysed by catechol 2,3-dioxygenase: GOB94_05080.
- Formaldehyde <=> Formate. Formaldehyde + NAD+ + H2O <=> Formate + NADH + H+ (R00604, EC 1.2.1.46). Catalysed by glutathione-independent formaldehyde dehydrogenase: GOB94_14830.
- D-Gluconic acid <=> 6-Phospho-D-gluconate. ATP + D-Gluconic acid <=> ADP + 6-Phospho-D-gluconate (R01737, EC 2.7.1.12). Catalysed by gluconokinase: GOB94_13695.
- 2-Dehydro-3-deoxy-D-gluconate <=> (4S)-4,6-Dihydroxy-2,5-dioxohexanoate. 2-Dehydro-3-deoxy-D-gluconate + NAD+ <=> (4S)-4,6-Dihydroxy-2,5-dioxohexanoate + NADH + H+ (R01542, EC 1.1.1.127). Catalysed by 2-dehydro-3-deoxy-D-gluconate 5-dehydrogenase: GOB94_03640.
- L-Aspartate 4-semialdehyde <=> (2S,4S)-4-Hydroxy-2,3,4,5-tetrahydrodipicolinate. L-Aspartate 4-semialdehyde + Pyruvate <=> (2S,4S)-4-Hydroxy-2,3,4,5-tetrahydrodipicolinate + H2O (R10147, EC 4.3.3.7). Catalysed by 4-hydroxy-tetrahydrodipicolinate synthase: GOB94_03895.
- D-Tagaturonate <=> D-Fructuronate (R11624, EC 5.1.2.7). Catalysed by tagaturonate epimerase: GOB94_13690.
- Xanthine <=> Urate. Xanthine + NAD+ + H2O <=> Urate + NADH + H+ (R02103, EC 1.17.1.4). Catalysed by xanthine dehydrogenase YagR molybdenum-binding subunit: GOB94_16405; xanthine dehydrogenase YagS FAD-binding subunit: GOB94_16410; xanthine dehydrogenase YagT iron-sulfur-binding subunit: GOB94_16415.
- Urate <=> 5-Hydroxyisourate. Urate + Oxygen + H2O <=> 5-Hydroxyisourate + Hydrogen peroxide (R02106, EC 1.7.3.3). Catalysed by urate oxidase: pucL (GOB94_05375).
- 5-Hydroxyisourate <=> 5-Hydroxy-2-oxo-4-ureido-2,5-dihydro-1H-imidazole-5-carboxylate. 5-Hydroxyisourate + H2O <=> 5-Hydroxy-2-oxo-4-ureido-2,5-dihydro-1H-imidazole-5-carboxylate (R06601, EC 3.5.2.17). Catalysed by 5-hydroxyisourate hydrolase: uraH (GOB94_05370).
- 5-Hydroxy-2-oxo-4-ureido-2,5-dihydro-1H-imidazole-5-carboxylate <=> (S)-Allantoin. 5-Hydroxy-2-oxo-4-ureido-2,5-dihydro-1H-imidazole-5-carboxylate <=> (S)-Allantoin + CO2 (R06604, EC 4.1.1.97). Catalysed by 2-oxo-4-hydroxy-4-carboxy-5-ureidoimidazoline decarboxylase: uraD (GOB94_05365).
- (S)-Allantoin <=> Allantoate. (S)-Allantoin + H2O <=> Allantoate (R02425, EC 3.5.2.5). Catalysed by allantoinase: allB (GOB94_05360).
- Ammonia <=> L-Glutamine. ATP + L-Glutamate + Ammonia <=> ADP + Orthophosphate + L-Glutamine (R00253, EC 6.3.1.2). Catalysed by glutamine synthetase: GOB94_02865.
- Allantoate <=> (S)-Ureidoglycine. Allantoate + H2O <=> (S)-Ureidoglycine + Ammonia + CO2 (R02423, EC 3.5.3.9). Catalysed by allantoate deiminase: GOB94_05385.
- 1,3,7-Trimethyluric acid <=> 3,6,8-Trimethylallantoin. 1,3,7-Trimethyluric acid + Oxygen + 2 H2O <=> 3,6,8-Trimethylallantoin + CO2 + Hydrogen peroxide (R07981, EC 1.7.3.3). Catalysed by urate oxidase: pucL.
- D-Glucose 1-phosphate <=> UDP-glucose. UTP + D-Glucose 1-phosphate <=> Diphosphate + UDP-glucose (R00289, EC 2.7.7.9). Catalysed by UTP--glucose-1-phosphate uridylyltransferase: galU (GOB94_09830).
- UDP-glucose <=> UDP-glucuronate. UDP-glucose + H2O + 2 NAD+ <=> UDP-glucuronate + 2 NADH + 2 H+ (R00286, EC 1.1.1.22). Catalysed by UDPglucose 6-dehydrogenase: GOB94_06675.
- Ethanol <=> Acetaldehyde. Ethanol + NADP+ <=> Acetaldehyde + NADPH + H+ (R00746, EC 1.1.1.2). Catalysed by alcohol/geraniol dehydrogenase (NADP+): GOB94_14790; alcohol dehydrogenase (NADP+): GOB94_08570, GOB94_11515.
- Ethanol <=> Acetaldehyde. Ethanol + NAD+ <=> Acetaldehyde + NADH + H+ (R00754, EC 1.1.1.1). Catalysed by alcohol dehydrogenase, propanol-preferring: GOB94_10630, adhP (GOB94_15325).
- D-Fructose 1-phosphate <=> Glycerone phosphate. D-Fructose 1-phosphate <=> Glycerone phosphate + D-Glyceraldehyde (R02568, EC 4.1.2.13). Catalysed by fructose-bisphosphate aldolase, class I: GOB94_15410.
- alpha-D-Glucose <=> beta-D-Glucose (R01602, EC 5.1.3.3). Catalysed by aldose 1-epimerase: GOB94_14590.
- beta-D-Glucose <=> D-Glucono-1,5-lactone. beta-D-Glucose + NAD+ <=> D-Glucono-1,5-lactone + NADH + H+ (R01520, EC 1.1.1.47). Catalysed by glucose 1-dehydrogenase: GOB94_02920.
- D-Glucono-1,5-lactone <=> D-Gluconic acid. D-Glucono-1,5-lactone + H2O <=> D-Gluconic acid (R01519, EC 3.1.1.17). Catalysed by gluconolactonase: GOB94_16380.
- beta-D-Glucose <=> D-Glucono-1,5-lactone. beta-D-Glucose + NADP+ <=> D-Glucono-1,5-lactone + NADPH + H+ (R01521, EC 1.1.1.47). Catalysed by glucose 1-dehydrogenase: GOB94_02920.
- beta-D-Glucose <=> beta-D-Glucose 6-phosphate. ATP + beta-D-Glucose <=> ADP + beta-D-Glucose 6-phosphate (R01600, EC 2.7.1.2). Catalysed by glucokinase: glk (GOB94_10380).
- alpha-D-Glucose <=> alpha-D-Glucose 6-phosphate. ATP + alpha-D-Glucose <=> ADP + alpha-D-Glucose 6-phosphate (R01786, EC 2.7.1.2). Catalysed by glucokinase: glk.
- D-Glucose 1-phosphate <=> alpha-D-Glucose 6-phosphate (R00959, EC 5.4.2.2). Catalysed by phosphoglucomutase: GOB94_04505.
- Benzoyl phosphate <=> Benzoate. Benzoyl phosphate + H2O <=> Benzoate + Orthophosphate (R01421, EC 3.6.1.7). Catalysed by acylphosphatase: GOB94_11505.
- D-Glucuronate <=> D-Fructuronate (R01482, EC 5.3.1.12). Catalysed by glucuronate isomerase: uxaC.
- Pyridoxine <=> Pyridoxal. Pyridoxine + NADP+ <=> Pyridoxal + NADPH + H+ (R01708, EC 1.1.1.65). Catalysed by pyridoxine 4-dehydrogenase: GOB94_02995, GOB94_10510.
- O-Phospho-L-homoserine <=> L-Threonine. O-Phospho-L-homoserine + H2O <=> L-Threonine + Orthophosphate (R01466, EC 4.2.3.1). Catalysed by threonine synthase: thrC (GOB94_00845), GOB94_03805, GOB94_13585, GOB94_14675.
- L-Threonine <=> Glycine. L-Threonine <=> Glycine + Acetaldehyde (R00751, EC 4.1.2.48). Catalysed by threonine aldolase: GOB94_03415, GOB94_12530.
- L-Homoserine <=> L-Aspartate 4-semialdehyde. L-Homoserine + NAD+ <=> L-Aspartate 4-semialdehyde + NADH + H+ (R01773, EC 1.1.1.3). Catalysed by homoserine dehydrogenase: GOB94_05350.
- L-Homoserine <=> L-Aspartate 4-semialdehyde. L-Homoserine + NADP+ <=> L-Aspartate 4-semialdehyde + NADPH + H+ (R01775, EC 1.1.1.3). Catalysed by homoserine dehydrogenase: GOB94_05350.
- L-Homoserine <=> O-Succinyl-L-homoserine. Succinyl-CoA + L-Homoserine <=> CoA + O-Succinyl-L-homoserine (R01777, EC 2.3.1.46). Catalysed by homoserine O-acetyltransferase/O-succinyltransferase: GOB94_16360.
- Pectin <=> Pectate. Pectin + n H2O <=> n Methanol + Pectate (R02362, EC 3.1.1.11). Catalysed by pectinesterase: GOB94_00510.
- L-Rhamnose <=> L-Rhamnulose (R02437, EC 5.3.1.14). Catalysed by L-rhamnose isomerase / sugar isomerase: GOB94_13635.
- epsilon-Caprolactone <=> 6-Hydroxyhexanoic acid. epsilon-Caprolactone + H2O <=> 6-Hydroxyhexanoic acid (R03751, EC 3.1.1.17). Catalysed by gluconolactonase: GOB94_16380.
- LL-2,6-Diaminoheptanedioate <=> meso-2,6-Diaminoheptanedioate (R02735, EC 5.1.1.7). Catalysed by diaminopimelate epimerase: dapF (GOB94_02320).
- meso-2,6-Diaminoheptanedioate <=> L-Lysine. meso-2,6-Diaminoheptanedioate <=> L-Lysine + CO2 (R00451, EC 4.1.1.20). Catalysed by diaminopimelate decarboxylase: lysA (GOB94_14825).
- Geraniol <=> Geranial. Geraniol + NADP+ <=> Geranial + NADPH + H+ (R03581, EC 1.1.1.183). Catalysed by alcohol/geraniol dehydrogenase (NADP+): GOB94_14790.
- 2,3,4,5-Tetrahydrodipicolinate <=> (2S,4S)-4-Hydroxy-2,3,4,5-tetrahydrodipicolinate. 2,3,4,5-Tetrahydrodipicolinate + NAD+ + H2O <=> (2S,4S)-4-Hydroxy-2,3,4,5-tetrahydrodipicolinate + NADH + H+ (R04198, EC 1.17.1.8). Catalysed by 4-hydroxy-tetrahydrodipicolinate reductase: dapB (GOB94_03865).
- 2,3,4,5-Tetrahydrodipicolinate <=> (2S,4S)-4-Hydroxy-2,3,4,5-tetrahydrodipicolinate. 2,3,4,5-Tetrahydrodipicolinate + NADP+ + H2O <=> (2S,4S)-4-Hydroxy-2,3,4,5-tetrahydrodipicolinate + NADPH + H+ (R04199, EC 1.17.1.8). Catalysed by 4-hydroxy-tetrahydrodipicolinate reductase: dapB.
- Protoanemonin <=> cis-Acetylacrylate. Protoanemonin + H2O <=> cis-Acetylacrylate (R05510, EC 3.1.1.45). Catalysed by carboxymethylenebutenolidase: GOB94_00465, GOB94_16470.
- 2,3,4,5-Tetrahydrodipicolinate <=> N-Succinyl-2-L-amino-6-oxoheptanedioate. Succinyl-CoA + 2,3,4,5-Tetrahydrodipicolinate + H2O <=> CoA + N-Succinyl-2-L-amino-6-oxoheptanedioate (R04365, EC 2.3.1.117). Catalysed by 2,3,4,5-tetrahydropyridine-2,6-dicarboxylate N-succinyltransferase: GOB94_03920.
- N-Succinyl-LL-2,6-diaminoheptanedioate <=> N-Succinyl-2-L-amino-6-oxoheptanedioate. N-Succinyl-LL-2,6-diaminoheptanedioate + 2-Oxoglutarate <=> N-Succinyl-2-L-amino-6-oxoheptanedioate + L-Glutamate (R04475, EC 2.6.1.17). Catalysed by acetylornithine/N-succinyldiaminopimelate aminotransferase: GOB94_02550.
- cis-4-Carboxymethylenebut-2-en-4-olide <=> 2-Maleylacetate. cis-4-Carboxymethylenebut-2-en-4-olide + H2O <=> 2-Maleylacetate (R03893, EC 3.1.1.45). Catalysed by carboxymethylenebutenolidase: GOB94_00465, GOB94_16470.
- 3-Sulfocatechol <=> 2-Hydroxymuconate. 3-Sulfocatechol + Oxygen + H2O <=> 2-Hydroxymuconate + Sulfite (R07795, EC 1.13.11.2). Catalysed by catechol 2,3-dioxygenase: GOB94_05080.
- Chloroacetaldehyde <=> Chloroacetic acid. Chloroacetaldehyde + NAD+ + H2O <=> Chloroacetic acid + NADH + H+ (R05286, EC 1.2.1.3). Catalysed by aldehyde dehydrogenase (NAD+): GOB94_15550.
- trans-3-Chloro-2-propene-1-ol <=> trans-3-Chloroallyl aldehyde. trans-3-Chloro-2-propene-1-ol + NAD+ <=> trans-3-Chloroallyl aldehyde + NADH + H+ (R05233, EC 1.1.1.1). Catalysed by alcohol dehydrogenase, propanol-preferring: GOB94_10630, adhP.
- trans-3-Chloroallyl aldehyde <=> trans-3-Chloroacrylic acid. trans-3-Chloroallyl aldehyde + H2O <=> trans-3-Chloroacrylic acid + 2 H+ (R05237, EC 1.2.1.3). Catalysed by aldehyde dehydrogenase (NAD+): GOB94_15550.
- cis-3-Chloro-2-propene-1-ol <=> cis-3-Chloroallyl aldehyde. cis-3-Chloro-2-propene-1-ol + NAD+ <=> cis-3-Chloroallyl aldehyde + NADH + H+ (R05234, EC 1.1.1.1). Catalysed by alcohol dehydrogenase, propanol-preferring: GOB94_10630, adhP.
- cis-3-Chloroallyl aldehyde <=> cis-3-Chloroacrylic acid. cis-3-Chloroallyl aldehyde + H2O <=> cis-3-Chloroacrylic acid + 2 H+ (R05238, EC 1.2.1.3). Catalysed by aldehyde dehydrogenase (NAD+): GOB94_15550.
- 3-Vinylcatechol <=> 2-Hydroxy-6-oxoocta-2,4,7-trienoate. 3-Vinylcatechol + Oxygen <=> 2-Hydroxy-6-oxoocta-2,4,7-trienoate (R05404, EC 1.13.11.2). Catalysed by catechol 2,3-dioxygenase: GOB94_05080.
- 4-Chlorocatechol <=> 5-Chloro-2-hydroxymuconic semialdehyde. 4-Chlorocatechol + Oxygen <=> 5-Chloro-2-hydroxymuconic semialdehyde (R05406, EC 1.13.11.2). Catalysed by catechol 2,3-dioxygenase: GOB94_05080.
- cis-2-Chloro-4-carboxymethylenebut-2-en-1,4-olide <=> 2-Chloromaleylacetate. cis-2-Chloro-4-carboxymethylenebut-2-en-1,4-olide + H2O <=> 2-Chloromaleylacetate (R05511, EC 3.1.1.45). Catalysed by carboxymethylenebutenolidase: GOB94_00465, GOB94_16470.
- trans-4-Carboxymethylenebut-2-en-4-olide <=> 2-Maleylacetate. trans-4-Carboxymethylenebut-2-en-4-olide + H2O <=> 2-Maleylacetate (R06838, EC 3.1.1.45). Catalysed by carboxymethylenebutenolidase: GOB94_00465, GOB94_16470.
- Urea-1-carboxylate <=> CO2. Urea-1-carboxylate + H2O <=> 2 CO2 + 2 Ammonia (R00005, EC 3.5.1.54). Catalysed by allophanate hydrolase: atzF (GOB94_06570).
- D-Mannonate <=> 2-Dehydro-3-deoxy-D-gluconate. D-Mannonate <=> 2-Dehydro-3-deoxy-D-gluconate + H2O (R05606, EC 4.2.1.8). Catalysed by mannonate dehydratase: GOB94_12485.
- 2,5-Dichloro-carboxymethylenebut-2-en-4-olide <=> 2,5-Dichloro-4-oxohex-2-enedioate. 2,5-Dichloro-carboxymethylenebut-2-en-4-olide + H2O <=> 2,5-Dichloro-4-oxohex-2-enedioate (R06835, EC 3.1.1.45). Catalysed by carboxymethylenebutenolidase: GOB94_00465, GOB94_16470.
- 1-Hydroxymethylnaphthalene <=> 1-Naphthaldehyde. 1-Hydroxymethylnaphthalene + NAD+ <=> 1-Naphthaldehyde + NADH + H+ (R06917, EC 1.1.1.1). Catalysed by alcohol dehydrogenase, propanol-preferring: GOB94_10630, adhP.
- (2-Naphthyl)methanol <=> 2-Naphthaldehyde. (2-Naphthyl)methanol + NAD+ <=> 2-Naphthaldehyde + NADH + H+ (R06927, EC 1.1.1.1). Catalysed by alcohol dehydrogenase, propanol-preferring: GOB94_10630, adhP.
- 2,4-Diamino-6-nitrotoluene <=> 2,4-Diamino-6-hydroxylaminotoluene (R08034, EC 1.12.99.6). Catalysed by hydrogenase large subunit: GOB94_15260; hydrogenase small subunit: GOB94_15245.
- Nerol <=> cis-Citral. Nerol + NADP+ <=> cis-Citral + NADPH + H+ (R08083, EC 1.1.1.183). Catalysed by alcohol/geraniol dehydrogenase (NADP+): GOB94_14790.
- 5-Fluoromuconolactone <=> 2-Maleylacetate. 5-Fluoromuconolactone + H2O <=> 2-Maleylacetate + Hydrofluoric acid (R08120, EC 3.1.1.45). Catalysed by carboxymethylenebutenolidase: GOB94_00465, GOB94_16470.
- 4-Fluoromuconolactone <=> 2-Maleylacetate. 4-Fluoromuconolactone + H2O <=> 2-Maleylacetate + Hydrofluoric acid (R08121, EC 3.1.1.45). Catalysed by carboxymethylenebutenolidase: GOB94_00465, GOB94_16470.
- L-Fucono-1,5-lactone <=> L-Fuconate. L-Fucono-1,5-lactone + H2O <=> L-Fuconate (R10689, EC 3.1.1.120). Catalysed by L-fucono-1,5-lactonase: GOB94_13595.
- L-Fuconate <=> 2-Dehydro-3-deoxy-L-fuconate. L-Fuconate <=> 2-Dehydro-3-deoxy-L-fuconate + H2O (R03688, EC 4.2.1.68). Catalysed by L-fuconate dehydratase: GOB94_12410.
- 2,3,5-Trichlorodienelactone <=> 2,3,5-Trichloromaleylacetate. 2,3,5-Trichlorodienelactone + H2O <=> 2,3,5-Trichloromaleylacetate (R09136, EC 3.1.1.45). Catalysed by carboxymethylenebutenolidase: GOB94_00465, GOB94_16470.
- 3-Chloro-2-methyldienelactone <=> 3-Chloro-2-methylmaleylacetate. 3-Chloro-2-methyldienelactone + H2O <=> 3-Chloro-2-methylmaleylacetate (R09220, EC 3.1.1.45). Catalysed by carboxymethylenebutenolidase: GOB94_00465, GOB94_16470.
- 2-Chloro-5-methyl-cis-dienelactone <=> 2-Chloro-5-methylmaleylacetate. 2-Chloro-5-methyl-cis-dienelactone + H2O <=> 2-Chloro-5-methylmaleylacetate (R09222, EC 3.1.1.45). Catalysed by carboxymethylenebutenolidase: GOB94_00465, GOB94_16470.
- Guanidine <=> Carboxyguanidine. ATP + Guanidine + HCO3- <=> ADP + Orthophosphate + Carboxyguanidine (R13626, EC 6.3.4.26). Catalysed by urea/guanidine carboxylase: uca (GOB94_06565).

Other genes on the map
- kduI (GOB94_03625): 5-dehydro-4-deoxy-D-glucuronate isomerase [K01815; EC 5.3.1.17]
- GOB94_11965: LLM class flavin-dependent oxidoreductase [K17228; EC 1.14.14.35]
- GOB94_12425: cupin domain-containing protein [K26933; EC 4.2.99.25]
- GOB94_15725: cupin domain-containing protein [K26933; EC 4.2.99.25]

Modules complete in this genome
- Pentose phosphate pathway (Pentose phosphate cycle) (M00004)
- Pentose phosphate pathway, oxidative phase, glucose-6P => ribulose-5P (M00006)
- Pentose phosphate pathway, non-oxidative phase, fructose-6P => ribose-5P (M00007)

Related pathways
- Glycolysis / Gluconeogenesis; Citrate cycle (TCA cycle); Pentose phosphate pathway; Fructose and mannose metabolism; Ascorbate and aldarate metabolism; Purine metabolism; Glycine, serine and threonine metabolism; Lysine biosynthesis; Lysine degradation; Tyrosine metabolism; Phenylalanine metabolism; Chlorocyclohexane and chlorobenzene degradation; Benzoate degradation; Fluorobenzoate degradation; Inositol phosphate metabolism; Pyruvate metabolism; Xylene degradation; Toluene degradation; Chloroalkane and chloroalkene degradation; Naphthalene degradation; Aminobenzoate degradation; Glyoxylate and dicarboxylate metabolism; Nitrotoluene degradation; Methane metabolism; Carbon fixation by Calvin cycle; Other carbon fixation pathways; Vitamin B6 metabolism; Nicotinate and nicotinamide metabolism; Atrazine degradation; Pinene, camphor and geraniol degradation; Nitrogen metabolism; Sulfur metabolism
